Cardiolipin Biosynthesis CL(12:0/16:0/16:1(11Z)/20:0) (PW007178)

Organism: Saccharomyces cerevisiae S288C
Source: YMDB

Proteins
Probable 1-acyl-sn-glycerol-3-phosphate acyltransferase (SLC1, YDL052C, P33333); Glycerol-3-phosphate O-acyltransferase 1 (GPT1, YBL011W, P32784); Glycerol-3-phosphate O-acyltransferase 2 (GPT2, YKR067W, P36148); Lysophospholipid acyltransferase (ALE1, YOR175C, Q08548); CDP-diacylglycerol--glycerol-3-phosphate 3-phosphatidyltransferase (PGS1, YCL004W, P25578); Phosphatidate cytidylyltransferase (CDS1, YBR029C, P38221); Cardiolipin synthase (CRD1, YDL142C, Q07560); Lipase 5 (TGL5, YOR081C, Q12043); Lipase 4 (TGL4, YKR089C, P36165); Phosphatidylglycerophosphatase GEP4, mitochondrial (GEP4, YHR100C, P38812); Taz1p (N1NWI7); Cld1p (N1P9W4); Mitochondrial distribution and morphology protein 35 (MDM35, YKL053C-A, O60200); Mitochondrial distribution and morphology protein 10 (MDM10, YAL010C, P18409); Maintenance of mitochondrial morphology protein 1 (MMM1, YLL006W, P41800); Mitochondrial distribution and morphology protein 34 (MDM34, YGL219C, P53083); Phosphatidate cytidylyltransferase, mitochondrial (TAM41, YGR046W, P53230); Protein UPS1, mitochondrial (UPS1, YLR193C, Q05776); Lysophosphatidic acid:oleoyl-CoA acyltransferase 1 (LOA1, YPR139C, Q06508); Mitochondrial distribution and morphology protein 12 (MDM12, YOL009C, Q92328)

Metabolites
Coenzyme A; Glycerol 3-phosphate; Pyrophosphate; LPA(16:0/0:0); Cytidine triphosphate; Palmityl-CoA; Dihydroxyacetone phosphate; Cytidine monophosphate; NADPH; NADP; hexadec-2-enoyl-CoA; palmitoyl-CoA; hydron; water; phosphate; PA(12:0/16:0); PA(16:0/16:1(9Z)); CL(12:0/16:0/16:1(11Z)/20:0); 1-MLCL(0:0/16:0/16:0/16:0); 2-MLCL(16:0/16:0/16:0/0:0); CDP-DG(12:0/16:0); CDP-DG(16:1(11Z)/20:0); PGP(16:0/16:0); PG(16:0/16:0); Glycerone phosphate

Reactions of these enzymes among the pathway's metabolites
1. PA(12:0/16:0) + Hydrogen Ion + Cytidine triphosphate => Pyrophosphate + CDP-DG(12:0/16:0); enzyme: Phosphatidate cytidylyltransferase (CDS1), Phosphatidate cytidylyltransferase, mitochondrial (TAM41)
2. CDP-DG(12:0/16:0) + Glycerol 3-phosphate => PGP(16:0/16:0) + Hydrogen Ion + Cytidine monophosphate; enzyme: CDP-diacylglycerol--glycerol-3-phosphate 3-phosphatidyltransferase (PGS1)
3. PGP(16:0/16:0) + water => phosphate + PG(16:0/16:0); enzyme: Phosphatidylglycerophosphatase GEP4, mitochondrial (GEP4)
4. PG(16:0/16:0) + CDP-DG(16:1(11Z)/20:0) => Cytidine monophosphate + Hydrogen Ion + CL(12:0/16:0/16:1(11Z)/20:0); enzyme: Cardiolipin synthase (CRD1)
5. CL(12:0/16:0/16:1(11Z)/20:0) => 1-MLCL(0:0/16:0/16:0/16:0); enzyme: Cld1p (N1P9W4)
6. 2-MLCL(16:0/16:0/16:0/0:0) => CL(12:0/16:0/16:1(11Z)/20:0); enzyme: Taz1p (N1NWI7)